# Nitrogen cycle - Microbacterium triticisoli
KEGG pathway mimz01310
Organism: Microbacterium triticisoli (Prokaryotes > Bacteria > Actinomycetota > Microbacterium)
Derived from the reference map by orthology, which does not show that the pathway is active here.
Only part of this genome's gene assignments is listed here.
Class: Pathway map

[Dissimilatory nitrate reduction, nitrate => ammonia (module M00530, complete in this genome)]
1) Nitrate => Nitrite. Nitrite + Acceptor + H2O <=> Nitrate + Reduced acceptor (R00798, EC 1.7.99.-). Catalysed by assimilatory nitrate reductase electron transfer subunit: OED01_08015; nitrate reductase / nitrite oxidoreductase, beta subunit: narH (OED01_09665); nitrate reductase gamma subunit: narI (OED01_09675). Alternatively: Nitrate + Hydroquinone <=> Nitrite + Quinone + H2O (R09497, EC 1.7.5.1). Catalysed by nitrate reductase / nitrite oxidoreductase, beta subunit: narH; nitrate reductase gamma subunit: narI.
2) Nitrite => Ammonia. Reaction R00787 or R05712.

[Modules complete in this genome]
* Dissimilatory nitrate reduction, nitrate => ammonia (M00530)
